Alternate carbon metabolism in Saccharomyces cerevisiae S288C
Subsystem of The Consensus Genome-Scale Metabolic Model of Yeast (hongzhonglu/digital_cell_course), a genome-scale metabolic model of Saccharomyces cerevisiae S288C. It holds 10 reactions and 4 genes.

1. 2-Deoxy-D-glucose 6-phosphate phosphohydrolase (r_4191), EC 3.1.3.68
   H2O + 2-deoxy-D-glucose 6-phosphate <-> phosphate + 2-deoxy-D-glucose  (cytoplasm)
   Genes: DOG2 [YHR043C] or DOG1 [YHR044C]
   Note: added after new annotation (PR #142)

2. Fatty aldehyde dehydrogenase HFD1 (EC 1.2.1.3) (r_4303)
   H2O + NAD + trans-3-Chloroallyl aldehyde <-> 2 H+ + NADH + trans-3-Chloroacrylic acid  (cytoplasm)
   Genes: HFD1 [YMR110C]
   Note: added after new annotation (PR #142) | model.S(942,3664) curated (PR #222) | model.S(947,3664) curated (PR #222)

3. Fatty aldehyde dehydrogenase HFD1 (EC 1.2.1.3) (r_4304)
   H2O + NAD + cis-3-Chloroallyl aldehyde <-> 2 H+ + NADH + cis-3-Chloroacrylic acid  (cytoplasm)
   Genes: HFD1 [YMR110C]
   Note: added after new annotation (PR #142) | model.S(942,3665) curated (PR #222) | model.S(947,3665) curated (PR #222)

4. Chloroacetaldehyde:NAD+ oxidoreductase (r_4305), EC 1.2.1.3
   H2O + NAD + Chloroacetaldehyde <-> 2 H+ + NADH + Chloroacetic acid  (cytoplasm)
   Genes: HFD1 [YMR110C]
   Note: added after new annotation (PR #142) | model.S(601,3666) curated (PR #222)

5. Aldehyde:NAD+ oxidoreductase (r_4306), EC 1.2.1.3
   H2O + NAD + Perillyl aldehyde <-> 2 H+ + NADH + Perillic acid  (cytoplasm)
   Genes: HFD1 [YMR110C]
   Note: added after new annotation (PR #142) | model.S(601,3667) curated (PR #222)

6. beta-glucosidase (methyl-alpha-D-glucoside) (r_4390), EC 3.2.1.21
   H2O + methyl alpha-D-glucopyranoside <-> D-glucose + methanol  (cytoplasm)
   Note: added after the Biolog update (PR #149); seed:rxn09978;methyl alpha-D-glucopyranoside_C Source | MetaNetX ID curated (PR #220)

7. arabinose reductase (D-arabinose) (r_4491)
   D-arabinose + H+ + NADPH -> NADP(+) + D-arabinitol  (cytoplasm)
   Note: added after the Biolog update (PR #149); D-arabinose_C Source

8. D-arabinose 1-dehydrogenase (NADP) (r_0321), EC 1.1.1.117
   D-arabinose + NADP(+) -> D-arabinono-1,4-lactone + H+ + NADPH  (cytoplasm)
   Genes: ARA1 [YBR149W]

9. Carboxylic ester hydrolases (r_4569), EC 3.1.1.-, 3.1.1.2
   acetate + H+ + Hydroquinone -> H2O + 4-hydroxyphenyl acetate  (cytoplasm)
   Note: metabolites observed in metabolomics data (PR #156)

10. 3-oxopropanoate carboxy-lyase (r_4575), EC 4.1.1.-, 4.2.1.155
   H+ + 3-oxopropanoate -> acetaldehyde + carbon dioxide  (cytoplasm)
   Note: metabolites observed in metabolomics data (PR #156)